TcruziCLBrener (maureencarey/paradigm): Glycerophospholipid metabolism
Organism: an organism or community that the file does not name
26 reactions and 2 genes.
The model file names no subsystems; reactions are grouped by the subsystem or pathway that their identifiers have in BiGG, VMH, KEGG or MetaCyc, so a group may be only a fragment of its pathway.

reaction | equation | compartment | EC | gene rule | PMID
2AGPGAT120: 2-acyl-glycerophospho-glycerol acyltransferase (n-C12:0) | 2-Acyl-sn-glycero-3-phosphoglycerol (n-C12:0) + ATP + Dodecanoate (n-C12:0) → AMP + Phosphatidylglycerol (didodecanoyl, n-C12:0) + Diphosphate | cytosol | - | TcCLB.494675.10:mRNA-p1 or TcCLB.506261.10:mRNA-p1 | -
2AGPGAT141: 2-acyl-glycerophospho-glycerol acyltransferase (n-C14:1) | 2-Acyl-sn-glycero-3-phosphoglycerol (n-C14:1) + ATP + Tetradecenoate (n-C14:1) → AMP + Phosphatidylglycerol (ditetradec-7-enoyl, n-C14:1) + Diphosphate | cytosol | - | TcCLB.494675.10:mRNA-p1 or TcCLB.506261.10:mRNA-p1 | -
2AGPGAT180: 2-acyl-glycerophospho-glycerol acyltransferase (n-C18:0) | 2-Acyl-sn-glycero-3-phosphoglycerol (n-C18:0) + ATP + Octadecanoate (n-C18:0) → AMP + Phosphatidylglycerol (dioctadecanoyl, n-C18:0) + Diphosphate | cytosol | - | TcCLB.494675.10:mRNA-p1 or TcCLB.506261.10:mRNA-p1 | -
2AGPEAT140: 2-acyl-glycerophospho-ethanolamine acyltransferase (n-C14:0) | 2-Acyl-sn-glycero-3-phosphoethanolamine (n-C14:0) + ATP + Tetradecanoate (n-C14:0) → AMP + Phosphatidylethanolamine (ditetradecanoyl, n-C14:0) + Diphosphate | cytosol | - | TcCLB.494675.10:mRNA-p1 or TcCLB.506261.10:mRNA-p1 | -
2AGPEAT160: 2-acyl-glycerophospho-ethanolamine acyltransferase (n-C16:0) | 2-Acyl-sn-glycero-3-phosphoethanolamine (n-C16:0) + ATP + Hexadecanoate (n-C16:0) → AMP + Phosphatidylethanolamine (dihexadecanoyl, n-C16:0) + Diphosphate | cytosol | 2.3.1.40 | TcCLB.494675.10:mRNA-p1 or TcCLB.506261.10:mRNA-p1 | -
2AGPGAT161: 2-acyl-glycerophospho-glycerol acyltransferase (n-C16:1) | 2-Acyl-sn-glycero-3-phosphoglycerol (n-C16:1) + ATP + Hexadecenoate (n-C16:1) → AMP + Phosphatidylglycerol (dihexadec-9-enoyl, n-C16:1) + Diphosphate | cytosol | - | TcCLB.494675.10:mRNA-p1 or TcCLB.506261.10:mRNA-p1 | -
2AGPEAT141: 2-acyl-glycerophospho-ethanolamine acyltransferase (n-C14:1) | 2-Acyl-sn-glycero-3-phosphoethanolamine (n-C14:1) + ATP + Tetradecenoate (n-C14:1) → AMP + Phosphatidylethanolamine (ditetradec-7-enoyl, n-C14:1) + Diphosphate | cytosol | - | TcCLB.494675.10:mRNA-p1 or TcCLB.506261.10:mRNA-p1 | -
2AGPGAT160: 2-acyl-glycerophospho-glycerol acyltransferase (n-C16:0) | 2-Acyl-sn-glycero-3-phosphoglycerol (n-C16:0) + ATP + Hexadecanoate (n-C16:0) → AMP + Phosphatidylglycerol (dihexadecanoyl, n-C16:0) + Diphosphate | cytosol | - | TcCLB.494675.10:mRNA-p1 or TcCLB.506261.10:mRNA-p1 | -
2AGPEAT120: 2-acyl-glycerophospho-ethanolamine acyltransferase (n-C12:0) | 2-Acyl-sn-glycero-3-phosphoethanolamine (n-C12:0) + ATP + Dodecanoate (n-C12:0) → AMP + Phosphatidylethanolamine (didodecanoyl, n-C12:0) + Diphosphate | cytosol | - | TcCLB.494675.10:mRNA-p1 or TcCLB.506261.10:mRNA-p1 | -
2AGPEAT161: 2-acyl-glycerophospho-ethanolamine acyltransferase (n-C16:1) | 2-Acyl-sn-glycero-3-phosphoethanolamine (n-C16:1) + ATP + Hexadecenoate (n-C16:1) → AMP + Phosphatidylethanolamine (dihexadec-9enoyl, n-C16:1) + Diphosphate | cytosol | - | TcCLB.494675.10:mRNA-p1 or TcCLB.506261.10:mRNA-p1 | -
2AGPEAT180: 2-acyl-glycerophospho-ethanolamine acyltransferase (n-C18:0) | 2-Acyl-sn-glycero-3-phosphoethanolamine (n-C18:0) + ATP + Octadecanoate (n-C18:0) → AMP + Phosphatidylethanolamine (dioctadecanoyl, n-C18:0) + Diphosphate | cytosol | 2.3.1.40 | TcCLB.494675.10:mRNA-p1 or TcCLB.506261.10:mRNA-p1 | -
2AGPEAT181: 2-acyl-glycerophospho-ethanolamine acyltransferase (n-C18:1) | 2-Acyl-sn-glycero-3-phosphoethanolamine (n-C18:1) + ATP + Octadecenoate (n-C18:1) → AMP + Phosphatidylethanolamine (dioctadec-11-enoyl, n-C18:1) + Diphosphate | cytosol | - | TcCLB.494675.10:mRNA-p1 or TcCLB.506261.10:mRNA-p1 | -
2AGPGAT140: 2-acyl-glycerophospho-glycerol acyltransferase (n-C14:0) | 2-Acyl-sn-glycero-3-phosphoglycerol (n-C14:0) + ATP + Tetradecanoate (n-C14:0) → AMP + Phosphatidylglycerol (ditetradecanoyl, n-C14:0) + Diphosphate | cytosol | - | TcCLB.494675.10:mRNA-p1 or TcCLB.506261.10:mRNA-p1 | -
2AGPGAT181: 2-acyl-glycerophospho-glycerol acyltransferase (n-C18:1) | 2-Acyl-sn-glycero-3-phosphoglycerol (n-C18:1) + ATP + Octadecenoate (n-C18:1) → AMP + Phosphatidylglycerol (dioctadec-11-enoyl, n-C18:1) + Diphosphate | cytosol | - | TcCLB.494675.10:mRNA-p1 or TcCLB.506261.10:mRNA-p1 | -
DAGK181: Diacylglycerol kinase (n-C18:1) | 1 2 Diacyl sn glycerol dioctadec 11 enoyl n C181 + ATP → ADP + H+ + 1,2-dioctadec-11-enoyl-sn-glycerol 3-phosphate | cytosol | - | - | -
DASYN181: CDP-diacylglycerol synthetase (n-C18:1) | CTP + H+ + 1,2-dioctadec-11-enoyl-sn-glycerol 3-phosphate → CDP-1,2-dioctadec-11-enoylglycerol + Diphosphate | cytosol | 2.7.7.41 | - | -
PSSA181: Phosphatidylserine syntase (n-C18:1) | CDP-1,2-dioctadec-11-enoylglycerol + L_Serine → CMP + H+ + Phosphatidylserine (dioctadec-11-enoyl, n-C18:1) | cytosol | 2.7.8.8 | - | -
PSD181: Phosphatidylserine decarboxylase (n-C18:1) | H+ + Phosphatidylserine (dioctadec-11-enoyl, n-C18:1) → CO2 + Phosphatidylethanolamine (dioctadec-11-enoyl, n-C18:1) | cytosol | 4.1.1.65 | - | -
DAGK120: Diacylglycerol kinase (n-C12:0) | 1 2 Diacyl sn glycerol didodecanoyl n C120 + ATP → ADP + H+ + 1,2-didodecanoyl-sn-glycerol 3-phosphate | cytosol | - | - | -
DASYN120: CDP-diacylglycerol synthetase (n-C12:0) | CTP + H+ + 1,2-didodecanoyl-sn-glycerol 3-phosphate → CDP-1,2-didodecanoylglycerol + Diphosphate | cytosol | 2.7.7.41 | - | -
PSSA120: Phosphatidylserine syntase (n-C12:0) | CDP-1,2-didodecanoylglycerol + L_Serine → CMP + H+ + Phosphatidylserine (didodecanoyl, n-C12:0) | cytosol | 2.7.8.8 | - | -
PSD120: Phosphatidylserine decarboxylase (n-C12:0) | H+ + Phosphatidylserine (didodecanoyl, n-C12:0) → CO2 + Phosphatidylethanolamine (didodecanoyl, n-C12:0) | cytosol | 4.1.1.65 | - | -
DAGK141: Diacylglycerol kinase (n-C14:1) | 1 2 Diacyl sn glycerol ditetradec 7 enoyl n C141 + ATP → ADP + H+ + 1,2-ditetradec-7-enoyl-sn-glycerol 3-phosphate | cytosol | - | - | -
DASYN141: CDP-diacylglycerol synthetase (n-C14:1) | CTP + H+ + 1,2-ditetradec-7-enoyl-sn-glycerol 3-phosphate → CDP-1,2-ditetradec-7-enoylglycerol + Diphosphate | cytosol | 2.7.7.41 | - | -
PSSA141: Phosphatidylserine syntase (n-C14:1) | CDP-1,2-ditetradec-7-enoylglycerol + L_Serine → CMP + H+ + Phosphatidylserine (ditetradec-7-enoyl, n-C14:1) | cytosol | - | - | -
PSD141: Phosphatidylserine decarboxylase (n-C14:1) | H+ + Phosphatidylserine (ditetradec-7-enoyl, n-C14:1) → CO2 + Phosphatidylethanolamine (ditetradec-7-enoyl, n-C14:1) | cytosol | - | - | -

Genes: TcCLB.494675.10:mRNA-p1, TcCLB.506261.10:mRNA-p1